One subsystem of AGORA2 Escherichia coli KTE121, a genome-scale metabolic model of Escherichia coli KTE121, version 2.01: 34 reactions and 72 genes.

1. S-(2-Hydroxyacyl)glutathione hydrolase
   H2O + S-(2-Hydroxyacyl)glutathione <=> 2-Hydroxy carboxylate + Reduced glutathione  (cytosol)
   Genes: WP_001327408.1

2. Lactoylglutathione Lyase, EC 4.4.1.5
   Reduced glutathione + methylglyoxal => (R)-S-lactoylglutathionate(1-)  (cytosol)
   Genes: A1Y9_RS19430 or WP_001237796.1

3. Hydroxyacylglutathione Hydrolase, EC 3.1.2.6
   H2O + (R)-S-lactoylglutathionate(1-) => Reduced glutathione + H+ + D-lactate  (cytosol)
   Genes: (A1Y9_RS02650 or WP_001052732.1) or WP_001327408.1

4. D-Lactate dehydrogenase irreversible, EC 1.1.2.4, 1.1.2.5
   2 Ferricytochrome c + D-lactate => 2 Ferrocytochrome C + 2 H+ + Pyruvate  (cytosol)
   Genes: A1Y9_RS20700 or A1Y9_RS16320

5. 2-aceto-2-hydroxybutanoate synthase, EC 2.2.1.6
   2-Oxobutanoate + H+ + Pyruvate => (S)-2-Aceto-2-hydroxybutanoate + CO2  (cytosol)
   Genes: WP_000751627.1

6. 4-hydroxy-2-oxohexanoate pyruvate-lyase (propanal-forming)
   Propanal + Pyruvate <=> 4-Hydroxy-2-oxohexanoate  (cytosol)
   Genes: A1Y9_RS01965 or WP_001550701.1

7. D-Lactate Dehydrogenase, EC 1.1.1.28
   D-lactate + NAD+ <=> H+ + NADH + Pyruvate  (cytosol)
   Genes: (A1Y9_RS16320 or A1Y9_RS20700) or (A1Y9_RS20700 or A1Y9_RS16320)

8. pyruvate formate lyase, EC 2.3.1.54
   CoA + Pyruvate => Acetyl-CoA + Formate  (cytosol)
   Genes: (A1Y9_RS23645 or A1Y9_RS10775 or A1Y9_RS07915 or A1Y9_RS06165) or (A1Y9_RS06160 or A1Y9_RS07910 or A1Y9_RS23640 or A1Y9_RS23245)

9. acetaldehyde dehydrogenase (acetylating), EC 1.2.1.10
   Acetaldehyde + CoA + NAD+ <=> Acetyl-CoA + H+ + NADH  (cytosol)
   Genes: WP_000570988.1 or (A1Y9_RS14825 or A1Y9_RS07930 or WP_001550700.1 or A1Y9_RS21505)

10. Acetyl-CoA:carbon-dioxide ligase (ADP-forming), EC 6.4.1.2
   Acetyl-CoA + Carboxybiotin-carboxyl-carrier protein => Holocarboxylase (biotin covalent bound to Lys residue of apoC) + Malonyl-CoA  (cytosol)
   Genes: A1Y9_RS02785 and A1Y9_RS15400

11. Pyruvate-flavodoxin oxidoreductase (EC 1.2.7.-), EC 1.2.7.1
   Acetyl-CoA + CO2 + Reduced ferredoxin <=> CoA + Oxidized ferredoxin + H+ + Pyruvate  (cytosol)
   Genes: A1Y9_RS20715

12. pyruvate oxidase, EC 1.2.2.2
   H2O + Pyruvate + Ubiquinone-8 => Acetate + CO2 + Ubiquinol-8  (cytosol)
   Genes: A1Y9_RS23390

13. acetate kinase, EC 2.7.2.1
   Acetate + ATP <=> Acetyl phosphate + ADP  (cytosol)
   Genes: (WP_000095707.1 or A1Y9_RS15500 or A1Y9_RS10770) or A1Y9_RS10770

14. acylphosphatase (2), EC 3.6.1.7
   Acetyl phosphate + H2O => Acetate + H+ + phosphate  (cytosol)
   Genes: A1Y9_RS22920

15. Pyrophosphate:acetate phosphotransferase
   Acetate + Diphosphate => Acetyl phosphate + phosphate  (cytosol)
   Genes: A1Y9_RS02130 or WP_001550761.1 or A1Y9_RS01155 or WP_001550681.1

16. phosphotransacetylase, EC 2.3.1.8
   Acetyl-CoA + phosphate <=> Acetyl phosphate + CoA  (cytosol)
   Genes: WP_000086716.1 or A1Y9_RS15495

17. pyruvate oxidase, EC 1.2.3.3
   H+ + O2 + phosphate + Pyruvate => Acetyl phosphate + CO2 + Hydrogen peroxide  (cytosol)
   Genes: WP_000815339.1

18. Formate-hydrogen lyase, EC 1.2.1.2, 1.12.1.2
   Formate + H+ => CO2 + Hydrogen  (cytosol)

19. D-lactate dehydrogenase, EC 1.1.2.4
   D-lactate + Ubiquinone-8 => Pyruvate + Ubiquinol-8  (cytosol)
   Genes: A1Y9_RS20700 or A1Y9_RS16320

20. L-Citramalyl-CoA hydro-lyase
   (3S)-citramalyl-CoA(5-) <=> H2O + itaconyl-CoA(5-)  (cytosol)
   Genes: A1Y9_RS07505

21. aldehyde dehydrogenase (aminoacetaldehyde, nad[c]), EC 1.2.1.3
   Aminoacetaldehyde + H2O + NAD+ <=> Glycine + 2 H+ + NADH  (cytosol)
   Genes: WP_000153502.1 or WP_001075665.1 or WP_001551836.1 or WP_000115969.1

22. (R)-Acetoin racemase
   (R)-Acetoin <=> (S)-Acetoin  (cytosol)
   Genes: A1Y9_RS09580 or WP_000816280.1

23. 2-Oxogluterate synthase, EC 1.2.4.2, 1.8.1.4, 2.3.1.61
   CO2 + NADH + Succinyl-CoA => 2-Oxoglutarate + CoA + NAD+  (cytosol)
   Genes: A1Y9_RS00370 or A1Y9_RS00365

24. alcohol dehydrogenase (glycerol), EC 1.1.1.1
   D-Glyceraldehyde + H+ + NADH <=> Glycerol + NAD+  (cytosol)
   Genes: WP_001058802.1 or A1Y9_RS21505 or A1Y9_RS04540 or A1Y9_RS02095 or WP_001362455.1 or WP_000645196.1 or WP_001288713.1 or A1Y9_RS20205 or A1Y9_RS08470 or WP_001519241.1

25. Dihydroxyacetone phosphotransferase, EC 2.7.1.121
   glycerone + Phosphoenolpyruvate => Dihydroxyacetone phosphate + Pyruvate  (cytosol)
   Genes: (A1Y9_RS21715 or A1Y9_RS04110) or (A1Y9_RS21715 or A1Y9_RS04110) or (A1Y9_RS21715 or A1Y9_RS04110) or A1Y9_RS21710 or (A1Y9_RS21715 or A1Y9_RS04110) or A1Y9_RS21705

26. Methylglyoxal Synthase, EC 4.2.3.3
   Dihydroxyacetone phosphate => methylglyoxal + phosphate  (cytosol)
   Genes: WP_000424181.1 or A1Y9_RS22945

27. Lactaldehyde Dehydrogenase, EC 1.2.1.22
   H2O + (S)-lactaldehyde + NAD+ => 2 H+ + L-lactate + NADH  (cytosol)
   Genes: A1Y9_RS08475 or A1Y9_RS20555

28. S lactate acetaldehyde lyase formate forming
   L-lactate => Acetaldehyde + Formate  (cytosol)
   Genes: A1Y9_RS03805

29. L-Lactate dehydrogenase, irreversible
   2 Ferricytochrome c + L-lactate => 2 Ferrocytochrome C + 2 H+ + Pyruvate  (cytosol)
   Genes: A1Y9_RS08370

30. L-Lactate dehydrogenase (ubiquinone), EC 1.1.2.3
   L-lactate + Ubiquinone-8 => Pyruvate + Ubiquinol-8  (cytosol)
   Genes: A1Y9_RS08370

31. L-Lactate dehydrogenase (menaquinone), EC 1.1.2.3
   L-lactate + Menaquinone 8 => Menaquinol 8 + Pyruvate  (cytosol)
   Genes: A1Y9_RS08370

32. Lactaldehyde reductase (glycolaldehyde)
   glycolaldehyde + H+ + NADH <=> 1,2-Ethanediol + NAD+  (cytosol)
   Genes: A1Y9_RS12935 or WP_000013588.1

33. Malic Enzyme (NADP), EC 1.1.1.40
   L-malate + NADP+ => CO2 + NADPH + Pyruvate  (cytosol)
   Genes: WP_000342645.1 or A1Y9_RS14785

34. phosphoenolpyruvate carboxylase, EC 4.1.1.31
   CO2 + H2O + Phosphoenolpyruvate => H+ + Oxaloacetate + phosphate  (cytosol)
   Genes: WP_001005579.1 or A1Y9_RS06140

Genes: WP_001327408.1, A1Y9_RS07505, WP_000153502.1, WP_001075665.1, WP_001551836.1, WP_000115969.1, WP_000570988.1, A1Y9_RS14825, A1Y9_RS07930, WP_001550700.1, A1Y9_RS21505, A1Y9_RS02785, A1Y9_RS15400, WP_000751627.1, WP_000095707.1, A1Y9_RS15500, A1Y9_RS10770, A1Y9_RS09580, WP_000816280.1, A1Y9_RS22920, A1Y9_RS00370, A1Y9_RS00365, WP_001058802.1, A1Y9_RS04540, A1Y9_RS02095, WP_001362455.1, WP_000645196.1, WP_001288713.1, A1Y9_RS20205, A1Y9_RS08470, WP_001519241.1, A1Y9_RS21715, A1Y9_RS04110, A1Y9_RS21710, A1Y9_RS21705, A1Y9_RS20700, A1Y9_RS16320, A1Y9_RS02650, WP_001052732.1, A1Y9_RS01965, WP_001550701.1, A1Y9_RS03805, A1Y9_RS08475, A1Y9_RS20555, A1Y9_RS12935, WP_000013588.1, A1Y9_RS19430, WP_001237796.1, A1Y9_RS08370, WP_000342645.1, A1Y9_RS14785, WP_000424181.1, A1Y9_RS22945, A1Y9_RS23645, A1Y9_RS10775, A1Y9_RS07915, A1Y9_RS06165, A1Y9_RS06160, A1Y9_RS07910, A1Y9_RS23640, A1Y9_RS23245, A1Y9_RS20715, A1Y9_RS23390, WP_001005579.1, A1Y9_RS06140, A1Y9_RS02130, WP_001550761.1, A1Y9_RS01155, WP_001550681.1, WP_000086716.1, A1Y9_RS15495, WP_000815339.1

Subsystem: Pyruvate metabolism